# Cardiolipin Biosynthesis CL(10:0/a-17:0/18:0/22:0) (SMP0179899, PW181591)

Organism: Homo sapiens
Category: Metabolic

## Summary
Cardiolipin (CL) is an important component of the inner mitochondrial membrane where it constitutes about 20% of the total lipid composition. It is essential for the optimal function of numerous enzymes that are involved in mitochondrial energy metabolism (Wikipedia). Cardiolipin biosynthesis occurs mainly in the mitochondria, but there also exists an alternative synthesis route for CDP-diacylglycerol that takes place in the endoplasmic reticulum. This second route may supplement this pathway. All membrane-localized enzymes are coloured dark green in the image. First, dihydroxyacetone phosphate (or glycerone phosphate) from glycolysis is used by the cytosolic enzyme glycerol-3-phosphate dehydrogenase [NAD(+)] to synthesize sn-glycerol 3-phosphate. Second, the mitochondrial outer membrane enzyme glycerol-3-phosphate acyltransferase esterifies an acyl-group to the sn-1 position of sn-glycerol 3-phosphate to form 1-acyl-sn-glycerol 3-phosphate (lysophosphatidic acid or LPA). Third, the enzyme 1-acyl-sn-glycerol-3-phosphate acyltransferase converts LPA into phosphatidic acid (PA or 1,2-diacyl-sn-glycerol 3-phosphate) by esterifying an acyl-group to the sn-2 position of the glycerol backbone. PA is then transferred to the inner mitochondrial membrane to continue cardiolipin synthesis. Fourth, magnesium-dependent phosphatidate cytidylyltransferase catalyzes the conversion of PA into CDP-diacylglycerol. Fifth, CDP-diacylglycerol--glycerol-3-phosphate 3-phosphatidyltransferase synthesizes phosphatidylglycerophosphate (PGP). Sixth, phosphatidylglycerophosphatase and protein-tyrosine phosphatase dephosphorylates PGP to form phosphatidylglycerol (PG). Last, cardiolipin synthase catalyzes the synthesis of cardiolipin by transferring a phosphatidyl group from a second CDP-diacylglycerol to PG. It requires a divalent metal cation cofactor.

## Reactions among these elements
1. Dihydroxyacetone phosphate + NADH => Glycerol 3-phosphate + NAD; catalyst: Glycerol-3-phosphate dehydrogenase [NAD(+)], cytoplasmic (GPD1)
2. Decanoyl-CoA + Glycerol 3-phosphate => Coenzyme A + LysoPA(10:0/0:0); catalyst: Glycerol-3-phosphate acyltransferase (GPAM), glycerol-3-phosphate acyltransferase
3. LysoPA(10:0/0:0) + Anteisoheptadecanoyl-CoA => Coenzyme A + PA(10:0/a-17:0); catalyst: 1-Acyl-sn-glycerol-3-phosphate acyltransferase epsilon

## Proteins
Glycerol-3-phosphate dehydrogenase [NAD(+)], cytoplasmic (GPD1, P21695); 1-Acyl-sn-glycerol-3-phosphate acyltransferase epsilon (AGPAT5, Q9NUQ2); Phosphatidate cytidylyltransferase 2 (CDS2, O95674); CDP-diacylglycerol--glycerol-3-phosphate 3-phosphatidyltransferase, mitochondrial (PGS1, Q32NB8); Phosphatidylglycerophosphatase and protein-tyrosine phosphatase 1 (PTPMT1, Q8WUK0); Cardiolipin synthase (CRLS1, Q9UJA2); Glycerol-3-phosphate acyltransferase

## Genes in the diagram
GPAM

## Metabolites
Anteisoheptadecanoyl-CoA; CDP-DG(18:0/22:0); Coenzyme A; Cytidine monophosphate; Cytidine triphosphate; Decanoyl-CoA; Dihydroxyacetone phosphate; Glycerol 3-phosphate; Hydrogen Ion; LysoPA(10:0/0:0); NAD; NADH; PA(10:0/a-17:0); PG(16:0/16:0); Phosphate; Pyrophosphate; Water

## References
PMID 16678169, PMID 21173190, PMID 22409430, PMID 16460752, PMID 24549054, PMID 7772607, PMID 14702039, PMID 17974005